Citric Acid Cycle in Homo sapiens
Subsystem of Recon1 (opencobra/cobratoolbox), a genome-scale metabolic model of Homo sapiens. It holds 17 reactions and 26 genes.

- ATP(4-) + CoA + citrate(3-) -> Acetyl-CoA + ADP + phosphate + oxaloacetate(2-) in the cytosol. ATP-Citrate lyase (EC 2.3.3.8, 4.1.3.6), encoded by (ACLY) or (ACLY).
- NAD+ + (S)-malate(2-) <-> H+ + oxaloacetate(2-) + NADH in the cytosol. Malate dehydrogenase (EC 1.1.1.299, 1.1.1.37), encoded by (MDH1B) or (MDH1).
- citrate(3-) -> acetate + oxaloacetate(2-) in the cytosol. Citrate lyase (EC 4.1.3.6), encoded by (CLYBL) or (CLYBL).
- H2O + fumarate(2-) <-> (S)-malate(2-) in the cytosol. Fumarase (EC 4.2.1.2), encoded by FH.
- NADP+ + isocitrate(3-) -> NADPH + 2-oxoglutarate(2-) + CO2 in the peroxisome. Isocitrate dehydrogenase  NADP (EC 1.1.1.42), encoded by IDH1.
- citrate(3-) <-> isocitrate(3-) in the cytosol. Aconitate hydratase (EC 4.2.1.3), encoded by (IREB2) or (ACO1).
- NADP+ + isocitrate(3-) -> 2-oxoglutarate(2-) + CO2 + NADPH in the cytosol. ICDHy, encoded by IDH1.
- FAD + succinate(2-) <-> FADH2 + fumarate(2-) in the mitochondrion. Succinate dehydrogenase (EC 1.3.5.1), encoded by SDHA and SDHD and SDHC and SDHB.
- H2O + fumarate(2-) <-> (S)-malate(2-) in the mitochondrion. Fumarase  mitochondrial (EC 4.2.1.2), encoded by FH.
- NAD+ + (S)-malate(2-) <-> H+ + NADH + oxaloacetate(2-) in the mitochondrion. Malate dehydrogenase  mitochondrial (EC 1.1.1.299, 1.1.1.37), encoded by MDH2.
- H2O + Acetyl-CoA + oxaloacetate(2-) -> H+ + CoA + citrate(3-) in the mitochondrion. Citrate synthase (EC 2.3.3.1, 2.3.3.16, 2.3.3.3), encoded by (CS) or (CS).
- citrate(3-) <-> isocitrate(3-) in the mitochondrion. Aconitate hydratase (EC 4.2.1.3), encoded by ACO2.
- NADP+ + isocitrate(3-) <-> 2-oxoglutarate(2-) + NADPH + CO2 in the mitochondrion. ICDHyrm, encoded by IDH2.
- 2-oxoglutarate(2-) + CoA + NAD+ -> NADH + Succinyl-CoA + CO2 in the mitochondrion. 2-oxoglutarate dehydrogenase (EC 1.2.1.52, 1.2.4.2, 1.8.1.4), encoded by (OGDH) and (DLD and PDHX) and (DLST) or (OGDH) and (DLD and PDHX) and (DLST).
- ATP(4-) + CoA + succinate(2-) <-> ADP + phosphate + Succinyl-CoA in the mitochondrion. Succinate  CoA ligase  ADP forming (EC 6.2.1.5), encoded by SUCLG1 and SUCLA2.
- CoA + GTP(4-) + succinate(2-) <-> phosphate + GDP + Succinyl-CoA in the mitochondrion. Succinyl-CoA ligase (GDP-forming) (EC 6.2.1.4), encoded by SUCLG1 and SUCLG2.
- NAD+ + isocitrate(3-) -> 2-oxoglutarate(2-) + NADH + CO2 in the mitochondrion. Isocitrate dehydrogenase  NAD (EC 1.1.1.286, 1.1.1.41), encoded by (IDH3G and IDH3B and IDH3A) or (IDH3B and IDH3G and IDH3A) or (IDH3B and IDH3G and IDH3A) or (IDH3B and IDH3G and IDH3A) or (IDH3G and IDH3A and IDH3B) or (IDH3G and IDH3A and IDH3B).